One subsystem of Acidobacteriota (hariszaf/metabolic_toy_model), a genome-scale metabolic model of an organism or community that the file does not name: 64 reactions and 39 genes.
The model file names no subsystems; reactions are grouped by the subsystem or pathway that their identifiers have in BiGG, VMH, KEGG or MetaCyc, so a group may be only a fragment of its pathway.

1. XTP pyrophosphohydrolase, EC 3.6.1.-, 3.6.1.19, 3.6.1.66
   H2O + XTP => PPi + 2 H+ + XMP  (cytosol)
   Genes: ENSB:clivaOmBAtlmrhM

2. Xanthosine-5'-phosphate:L-glutamine amido-ligase (AMP-forming), EC 6.3.5.2
   H2O + ATP + L-Glutamine + XMP => PPi + AMP + L-Glutamate + 3 H+ + GMP  (cytosol)
   Genes: ENSB:ee5smQJVPdJO1yj or ENSB:ee5smQJVPdJO1yj

3. Guanosine 5'-monophosphate phosphohydrolase, EC 3.1.3.5
   H2O + GMP => Phosphate + Guanosine  (cytosol)
   Genes: ENSB:woHOShA4S-8MXPe

4. guanosine:phosphate alpha-D-ribosyltransferase, EC 2.4.2.1, 2.4.2.15
   Phosphate + Guanosine <=> Guanine + Ribose 1-phosphate  (cytosol)
   Genes: ENSB:SbtovUY6NJqO2HS

5. GMP:diphosphate 5-phospho-alpha-D-ribosyltransferase, EC 2.4.2.22, 2.4.2.7, 2.4.2.8
   PRPP + Guanine => PPi + H+ + GMP  (cytosol)
   Genes: ENSB:zVKtLfFOdzVPFZn

6. ATP:GMP phosphotransferase, EC 2.7.4.8
   ATP + H+ + GMP <=> ADP + GDP  (cytosol)
   Genes: ENSB:oxhSRbGQIvL-d-3

7. Deoxyguanosine:orthophosphate ribosyltransferase, EC 2.4.2.1, 2.4.2.4
   Phosphate + Deoxyguanosine <=> Guanine + deoxyribose-1-phosphate  (cytosol)
   Genes: ENSB:SbtovUY6NJqO2HS

8. Guanosine ribohydrolase, EC 3.2.2.1, 3.2.2.8
   H2O + Guanosine <=> D-Ribose + Guanine  (cytosol)
   Genes: ENSB:hpy67xbMOmGx0pr

9. Xanthosine ribohydrolase, EC 3.2.2.1, 3.2.2.8
   H2O + Xanthosine <=> D-Ribose + XAN  (cytosol)
   Genes: ENSB:hpy67xbMOmGx0pr

10. Inosine ribohydrolase, EC 3.2.2.1, 3.2.2.2, 3.2.2.8
   H2O + Inosine <=> D-Ribose + HYXN  (cytosol)
   Genes: ENSB:hpy67xbMOmGx0pr

11. IMP:diphosphate phospho-D-ribosyltransferase, EC 2.4.2.8
   PRPP + HYXN => PPi + H+ + IMP  (cytosol)
   Genes: ENSB:zVKtLfFOdzVPFZn

12. IMP:L-aspartate ligase (GDP-forming), EC 6.3.4.4
   GTP + L-Aspartate + IMP => Phosphate + GDP + 2 H+ + Adenylosuccinate  (cytosol)
   Genes: ENSB:XcVbqP_t4ruB_kg

13. N6-(1,2-dicarboxyethyl)AMP AMP-lyase (fumarate-forming), EC 4.3.2.2
   Adenylosuccinate <=> AMP + Fumarate  (cytosol)
   Genes: ENSB:WFvsIRNJP0i0Rip or ENSB:WFvsIRNJP0i0Rip

14. 1-(5'-Phosphoribosyl)-5-amino-4-(N-succinocarboxamide)-imidazole AMP-lyase, EC 4.3.2.2
   SAICAR <=> H+ + Fumarate + AICAR  (cytosol)
   Genes: ENSB:WFvsIRNJP0i0Rip

15. 1-(5'-Phosphoribosyl)-5-amino-4-imidazolecarboxamide:pyrophosphate phosphoribosyltransferase, EC 2.4.2.7
   PPi + H+ + AICAR <=> PRPP + 5-Amino-4-imidazolecarboxyamide  (cytosol)
   Genes: ENSB:J2i08tmgQw8FxAv

16. AMP:diphosphate phospho-D-ribosyltransferase, EC 2.4.2.7, 2.4.2.8
   PRPP + Adenine => PPi + AMP + H+  (cytosol)
   Genes: ENSB:J2i08tmgQw8FxAv

17. 5-phosphoribosylamine:diphosphate phospho-alpha-D-ribosyltransferase (glutamate-amidating), EC 2.4.2.14
   H2O + L-Glutamine + PRPP => PPi + L-Glutamate + H+ + 5-Phosphoribosylamine  (cytosol)
   Genes: ENSB:0Sbj5WWdPYjr_V_

18. 5-Phospho-D-ribosylamine:glycine ligase (ADP-forming), EC 6.3.4.13
   ATP + Glycine + 5-Phosphoribosylamine => ADP + Phosphate + H+ + GAR  (cytosol)
   Genes: ENSB:5Zc0IWUOj1lJBm1

19. 10-Formyltetrahydrofolate:5'-phosphoribosylglycinamide formyltransferase, EC 2.1.2.2
   10-Formyltetrahydrofolate + GAR <=> H+ + Tetrahydrofolate + N-Formyl-GAR  (cytosol)
   Genes: ENSB:aMmKQS0VR4WyBjl

20. 10-Formyltetrahydrofolate:5'-phosphoribosyl-5-amino-4-imidazolecarboxamide formyltransferase, EC 2.1.2.3
   10-Formyltetrahydrofolate + AICAR <=> Tetrahydrofolate + FAICAR  (cytosol)
   Genes: ENSB:AdMmNx1auGB3xJO

21. IMP 1,2-hydrolase (decyclizing), EC 2.1.2.3, 3.5.4.10
   H2O + IMP <=> FAICAR  (cytosol)
   Genes: ENSB:AdMmNx1auGB3xJO

22. 5'-Phosphoribosylformylglycinamide:L-glutamine amido-ligase (ADP-forming), EC 6.3.5.3
   H2O + ATP + L-Glutamine + N-Formyl-GAR => ADP + Phosphate + L-Glutamate + H+ + 5'-Phosphoribosylformylglycinamidine  (cytosol)
   Genes: ENSB:q1o0mtvEGq0sRzI and ENSB:e2VjC617Vp6_NHU and ENSB:VmBtspuEZATzCYE

23. 2-(Formamido)-N1-(5-phosphoribosyl)acetamidine cyclo-ligase (ADP-forming), EC 6.3.3.1
   ATP + 5'-Phosphoribosylformylglycinamidine => ADP + Phosphate + H+ + AIR  (cytosol)
   Genes: ENSB:m4g-EdsWpfH_c7g

24. 5-amino-1-(5-phospho-D-ribosyl)imidazole:carbon-dioxide ligase (ADP-forming), EC 6.3.4.18
   ATP + H2CO3 + AIR => ADP + Phosphate + H+ + 5-phosphoribosyl-5-carboxyaminoimidazole  (cytosol)
   Genes: ENSB:8mv835FdNXRb6Ff

25. 5-carboxyamino-1-(5-phospho-D-ribosyl)imidazole carboxymutase, EC 5.4.99.18
   5-phosphoribosyl-5-carboxyaminoimidazole <=> 5'-Phosphoribosyl-4-carboxy-5-aminoimidazole  (cytosol)
   Genes: ENSB:-ZvdsBPX7K9PwqZ

26. 1-(5-Phosphoribosyl)-5-amino-4-carboxyimidazole:L-aspartate ligase (ADP-forming), EC 6.3.2.6
   ATP + L-Aspartate + 5'-Phosphoribosyl-4-carboxy-5-aminoimidazole => ADP + Phosphate + H+ + SAICAR  (cytosol)
   Genes: ENSB:VhmPB7G5-ZEEuBs

27. Inosine 5'-monophosphate phosphohydrolase, EC 3.1.3.5, 3.1.3.99
   H2O + IMP => Phosphate + Inosine  (cytosol)
   Genes: ENSB:woHOShA4S-8MXPe

28. inosine:phosphate alpha-D-ribosyltransferase, EC 2.4.2.1, 2.4.2.15
   Phosphate + Inosine <=> HYXN + Ribose 1-phosphate  (cytosol)
   Genes: ENSB:SbtovUY6NJqO2HS

29. hypoxanthine:NAD+ oxidoreductase, EC 1.17.1.4
   H2O + NAD + HYXN <=> NADH + H+ + XAN  (cytosol)
   Genes: ENSB:ouvVx2mJqVxKb2R

30. xanthine:NAD+ oxidoreductase, EC 1.1.1.204, 1.17.1.4
   H2O + NAD + XAN => NADH + H+ + Urate  (cytosol)
   Genes: ENSB:ouvVx2mJqVxKb2R

31. Xanthosine:orthophosphate ribosyltransferase, EC 2.4.2.-, 2.4.2.1
   Phosphate + Xanthosine <=> XAN + Ribose 1-phosphate  (cytosol)
   Genes: ENSB:SbtovUY6NJqO2HS

32. Adenosine:phosphate alpha-D-ribosyltransferase, EC 2.4.2.1
   Phosphate + Adenosine <=> Adenine + Ribose 1-phosphate  (cytosol)
   Genes: ENSB:SbtovUY6NJqO2HS

33. Deoxyadenosine:orthophosphate ribosyltransferase, EC 2.4.2.1
   Phosphate + Deoxyadenosine <=> Adenine + deoxyribose-1-phosphate  (cytosol)
   Genes: ENSB:SbtovUY6NJqO2HS

34. Deoxyinosine:orthophosphate ribosyltransferase, EC 2.4.2.1, 2.4.2.4
   Phosphate + Deoxyinosine <=> HYXN + deoxyribose-1-phosphate  (cytosol)
   Genes: ENSB:SbtovUY6NJqO2HS

35. IMP:NAD+ oxidoreductase, EC 1.1.1.205
   H2O + NAD + IMP <=> NADH + H+ + XMP  (cytosol)
   Genes: ENSB:UhsARNxyGoPFbWF

36. Xanthosine 5'-phosphate phosphohydrolase, EC 3.1.3.5
   H2O + XMP => Phosphate + Xanthosine  (cytosol)
   Genes: ENSB:woHOShA4S-8MXPe

37. guanosine-3',5'-bis(diphosphate) 3'-diphosphohydrolase, EC 3.1.7.2
   H2O + Guanosine 3',5'-bis(diphosphate) => PPi + GDP  (cytosol)
   Genes: ENSB:AJcppuk8de0CUtJ

38. ATP:AMP phosphotransferase, EC 2.7.4.3
   ATP + AMP + H+ <=> 2 ADP  (cytosol)
   Genes: ENSB:bjQDlQHVi-R78li

39. ATP:GDP phosphotransferase, EC 2.7.4.6
   ATP + GDP <=> ADP + GTP  (cytosol)
   Genes: ENSB:hp3DJ0Oi146Aq7G

40. ATP:IDP phosphotransferase, EC 2.7.4.6
   ATP + IDP <=> ADP + ITP  (cytosol)
   Genes: ENSB:hp3DJ0Oi146Aq7G

41. Inosine 5'-triphosphate pyrophosphohydrolase, EC 3.6.1.-, 3.6.1.19, 3.6.1.8
   H2O + ITP => PPi + 2 H+ + IMP  (cytosol)
   Genes: ENSB:clivaOmBAtlmrhM

42. ADPribose ribophosphohydrolase, EC 3.6.1.-, 3.6.1.13, 3.6.1.21
   H2O + ADPribose => AMP + 2 H+ + ribose-5-phosphate  (cytosol)
   Genes: ENSB:sd4nJvjNpwU4MBB or ENSB:4o7kdJwt2CgbcmI

43. 2'-Deoxyadenosine 5'-diphosphate:oxidized-thioredoxin 2'-oxidoreductase, EC 1.17.4.1
   ADP + trdrd => H2O + dADP + trdox  (cytosol)
   Genes: ENSB:Bz-5CvbuI6x8Pa1 or ENSB:5FmaYNl-bpt51H3

44. ATP:dAMP phosphotransferase, EC 2.7.4.11, 2.7.4.3
   ATP + H+ + dAMP <=> ADP + dADP  (cytosol)
   Genes: ENSB:bjQDlQHVi-R78li

45. dATP:pyruvate 2-O-phosphotransferase, EC 2.7.1.40
   Pyruvate + dATP <=> Phosphoenolpyruvate + H+ + dADP  (cytosol)
   Genes: ENSB:jbh-D2pNskipvnz

46. dGTP:pyruvate 2-O-phosphotransferase, EC 2.7.1.40
   Pyruvate + dGTP <=> Phosphoenolpyruvate + H+ + dGDP  (cytosol)
   Genes: ENSB:jbh-D2pNskipvnz

47. ATP:(d)GMP phosphotransferase, EC 2.7.4.12, 2.7.4.8
   ATP + H+ + dGMP <=> ADP + dGDP  (cytosol)
   Genes: ENSB:oxhSRbGQIvL-d-3

48. ATP:dGDP phosphotransferase, EC 2.7.4.6
   ATP + dGDP <=> ADP + dGTP  (cytosol)
   Genes: ENSB:hp3DJ0Oi146Aq7G

49. 2'-Deoxyguanosine 5'-triphosphate diphosphohydrolase, EC 3.6.1.-, 3.6.1.19
   H2O + dGTP => PPi + 2 H+ + dGMP  (cytosol)
   Genes: ENSB:ezyPoqC_0hDGB9w

50. 2'-Deoxyguanosine 5'-monophosphate phosphohydrolase, EC 3.1.3.5
   H2O + dGMP => Phosphate + Deoxyguanosine  (cytosol)
   Genes: ENSB:woHOShA4S-8MXPe

51. ATP:dADP phosphotransferase, EC 2.7.4.6
   ATP + dADP <=> ADP + dATP  (cytosol)
   Genes: ENSB:hp3DJ0Oi146Aq7G

52. ATP:sulfate adenylyltransferase, EC 2.7.7.4
   ATP + Sulfate => PPi + APS  (cytosol)
   Genes: ENSB:pDSYvzEj2MZ1Txo or ENSB:c-0n2pbbn5b7rtg

53. GTP:pyruvate 2-O-phosphotransferase, EC 2.7.1.40
   Pyruvate + GTP => GDP + Phosphoenolpyruvate + H+  (cytosol)
   Genes: ENSB:jbh-D2pNskipvnz

54. ATP:GTP 3'-diphosphotransferase, EC 2.7.6.5
   ATP + GTP => AMP + 2 H+ + Guanosine 5'-triphosphate,3'-diphosphate  (cytosol)
   Genes: ENSB:AJcppuk8de0CUtJ

55. ATP diphosphate-lyase (cyclizing; 3',5'-cyclic-AMP-forming), EC 4.6.1.1
   ATP => PPi + H+ + cAMP  (cytosol)
   Genes: ENSB:KMHg-1sfOBxSnQZ

56. 2'-Deoxyadenosine 5'-monophosphate phosphohydrolase, EC 3.1.3.5
   H2O + dAMP => Phosphate + Deoxyadenosine  (cytosol)
   Genes: ENSB:woHOShA4S-8MXPe

57. Deoxyadenosine aminohydrolase, EC 3.5.4.4
   H2O + H+ + Deoxyadenosine => NH3 + Deoxyinosine  (cytosol)
   Genes: ENSB:CBvosrF7KLzz-MI or ENSB:sAMizRY1SEyT3MH

58. GTP diphosphohydrolase (diphosphate-forming), EC 3.6.1.19, 3.6.1.8
   H2O + GTP => PPi + 2 H+ + GMP  (cytosol)
   Genes: ENSB:ezyPoqC_0hDGB9w

59. 2'-Deoxyguanosine 5'-diphosphate:oxidized-thioredoxin 2'-oxidoreductase, EC 1.17.4.1
   GDP + trdrd => H2O + dGDP + trdox  (cytosol)
   Genes: ENSB:fg4btX86MlbBIBu or ENSB:xxwUlsjof93GeLq or ENSB:Bz-5CvbuI6x8Pa1 or ENSB:5FmaYNl-bpt51H3

60. ATP diphosphohydrolase (diphosphate-forming), EC 3.6.1.8
   H2O + ATP => PPi + AMP + 2 H+  (cytosol)
   Genes: ENSB:ezyPoqC_0hDGB9w

61. ATP:dIDP phosphotransferase, EC 2.7.4.6
   ATP + dIDP <=> ADP + dITP  (cytosol)
   Genes: ENSB:hp3DJ0Oi146Aq7G

62. 2'-Deoxyinosine-5'-triphosphate pyrophosphohydrolase, EC 3.6.1.-, 3.6.1.19
   H2O + dITP => PPi + 2 H+ + dIMP  (cytosol)
   Genes: ENSB:clivaOmBAtlmrhM

63. Adenosine aminohydrolase, EC 3.5.4.4
   H2O + H+ + Adenosine => NH3 + Inosine  (cytosol)
   Genes: ENSB:CBvosrF7KLzz-MI or ENSB:sAMizRY1SEyT3MH

64. rxn04457
   5-Hydroxy-2-oxo-4-ureido-2,5-dihydro-1H-imidazole-5-carboxylate => CO2 + (R)-Allantoin  (cytosol)

Subsystem: Purine metabolism